Exchange reaction in an organism or community that the file does not name
Subsystem of Model Exported from COBRA Toolbox (yms-xjtu/gsmmv1), a genome-scale metabolic model of an organism or community that the file does not name. It holds 75 reactions.

1. putrescine transport via proton symport
   H+ [cytosol] + Putrescine [cytosol] → H+ [extracellular] + Putrescine [extracellular]

2. L-Arginine transport via proton symport
   L-Arginine [extracellular] + H+ [extracellular] → H+ [cytosol] + L-Arginine [cytosol]

Boundary reactions, extracellular, enters the system: hn; Acetate; Zn2+; Ca2+; BIOT; Co2+; K+; Fe2+; fe3; Cu2+; Mn2+; Na+; Vitamin B12; L-Glutamine; 4-Hydroxybenzoate; Cl-; Sulfoacetate.

Boundary reactions, extracellular, both ways: H2O; Phosphate; NH3; Sulfate; H+; Mg; Molybdate; Citrate; L-Methionine; L-Lysine; L-Aspartate.

Boundary reactions, extracellular, closed by default: O2; L-Lactate; ABEE; L-Cysteine; L-Glutamate.

Boundary reactions, extracellular, leaves the system: CO2; Succinate; Putrescine; Benzoate; Nitrate; Spermidine; H2S2O3; Thiamin; BET; H2; Fumarate; Heme; PAN; Cd2+; L-Cysteate; L-Arginine; L-Histidine; L-Asparagine; Pyruvate; 2-Oxoglutarate; GSH; Sucrose; D-Fructose; Choline; Glycerol; D-Ribose; L-Leucine; Oxidized glutathione; Phenol; L-Malate; D-Mannose; L-Valine; Calomide; L-Isoleucine; 4-Coumarate; Ala-Ala; TRHL; Pimelate; 5'-Deoxyadenosine; Vanillate.